1262888.0 (lanl/friendlyNets): Citrate cycle (TCA cycle)
Organism: Eubacterium sp. CAG:274
4 reactions and 3 genes.
The model file names no subsystems; reactions are grouped by the subsystem or pathway that their identifiers have in BiGG, VMH, KEGG or MetaCyc, so a group may be only a fragment of its pathway.

reaction | equation | compartment | EC | gene rule | PMID
rxn00799_c0: (S)-malate hydro-lyase (fumarate-forming) | L-Malate ⇌ H2O + Fumarate | cytosol | 4.2.1.2 | CDC19618.1 | -
rxn01388_c0: isocitrate hydro-lyase (cis-aconitate-forming) | Isocitrate ⇌ cis-Aconitate + H2O | cytosol | 4.2.1.3 | CDC21490.1 | -
rxn00974_c0: citrate hydro-lyase (cis-aconitate-forming) | Citrate ⇌ H2O + cis-Aconitate | cytosol | 4.2.1.3, 4.2.1.4 | CDC21490.1 | -
rxn00256_c0: acetyl-CoA:oxaloacetate C-acetyltransferase (thioester-hydrolysing) | H2O + Acetyl-CoA + Oxaloacetate → CoA + H+ + Citrate | cytosol | 2.3.3.1, 2.3.3.16, 2.3.3.3 | CDC21316.1 | -

Genes: CDC19618.1, CDC21490.1, CDC21316.1